wax esters biosynthesis II in an organism or community that the file does not name
Subsystem of Oscillatoria-nigro-viridis (paromita98/RECONSTRUCTION-OF-GENOME-SCALE-METABOLIC-MODEL), a genome-scale metabolic model of an organism or community that the file does not name. It holds 33 reactions.

- ATP + CoA + Butyrate -> PPi + H+ + AMP + Butyryl-CoA in the cytosol. Butanoate:CoA ligase (AMP-forming) (EC 6.2.1.3), no gene assigned.
- ATP + CoA + Palmitate -> PPi + H+ + AMP + Palmitoyl-CoA in the cytosol. Palmitate:CoA ligase (AMP-forming) (EC 6.2.1.3), no gene assigned.
- ATP + CoA + fa1 -> PPi + AMP + fa1coa in the cytosol. FACOAL140(ISO) (EC 6.2.1.3), no gene assigned.
- ATP + CoA + fa4 -> PPi + AMP + fa4coa in the cytosol. FACOAL150(anteiso) (EC 6.2.1.3), no gene assigned.
- ATP + CoA + fa3 -> PPi + AMP + fa3coa in the cytosol. FACOAL150(ISO) (EC 6.2.1.3), no gene assigned.
- ATP + CoA + fa6 -> PPi + AMP + fa6coa in the cytosol. FACOAL160(ISO) (EC 6.2.1.3), no gene assigned.
- ATP + CoA + fa12 -> PPi + AMP + fa12coa in the cytosol. FACOAL170(anteiso) (EC 6.2.1.3), no gene assigned.
- ATP + CoA + fa11 -> PPi + AMP + fa11coa in the cytosol. FACOAL170(ISO) (EC 6.2.1.3), no gene assigned.
- ATP + CoA + Myristic acid -> PPi + H+ + AMP + Myristoyl-CoA in the cytosol. acyl-coenzyme A ligase (EC 6.2.1.3), no gene assigned.
- ATP [cytosol] + CoA [cytosol] + H+ [extracellular space] + Decanoate [extracellular space] -> PPi [cytosol] + 2 H+ [cytosol] + AMP [cytosol] + Decanoyl-CoA [cytosol]. fatty-acid-CoA ligase (decanoate transport via vectoral Co-A coupling) (EC 6.2.1.3), no gene assigned.
- ATP [cytosol] + CoA [cytosol] + H+ [extracellular space] + ddca [extracellular space] -> PPi [cytosol] + 2 H+ [cytosol] + AMP [cytosol] + Lauroyl-CoA [cytosol]. fatty-acid-CoA ligase (dodecanoate transport via vectoral Co-A coupling) (EC 6.2.1.3), no gene assigned.
- ATP [cytosol] + CoA [cytosol] + H+ [extracellular space] + Myristic acid [extracellular space] -> PPi [cytosol] + 2 H+ [cytosol] + AMP [cytosol] + Myristoyl-CoA [cytosol]. fatty-acid-CoA ligase (tetradecanoate transport via vectoral Co-A coupling) (EC 6.2.1.3), no gene assigned.
- ATP [cytosol] + CoA [cytosol] + H+ [extracellular space] + tetradecenoate [extracellular space] -> PPi [cytosol] + H+ [cytosol] + AMP [cytosol] + Tetradecenoyl-CoA [cytosol]. fatty-acid-CoA ligase (tetradecenoate transport via vectoral Co-A coupling) (EC 6.2.1.3), no gene assigned.
- ATP [cytosol] + CoA [cytosol] + H+ [extracellular space] + Palmitate [extracellular space] -> PPi [cytosol] + 2 H+ [cytosol] + AMP [cytosol] + Palmitoyl-CoA [cytosol]. fatty-acid-CoA ligase (hexadecanoate transport via vectoral Co-A coupling) (EC 6.2.1.3), no gene assigned.
- ATP [cytosol] + CoA [cytosol] + H+ [extracellular space] + hexadecenoate [extracellular space] -> PPi [cytosol] + H+ [cytosol] + AMP [cytosol] + Hexadecenoyl-CoA [cytosol]. fatty-acid-CoA ligase (hexadecenoate transport via vectoral Co-A coupling) (EC 6.2.1.3), no gene assigned.
- ATP [cytosol] + CoA [cytosol] + H+ [extracellular space] + ocdca [extracellular space] -> PPi [cytosol] + 2 H+ [cytosol] + AMP [cytosol] + strcoa [cytosol]. fatty-acid-CoA ligase (octadecanoate transport via vectoral Co-A coupling) (EC 6.2.1.3), no gene assigned.
- ATP [cytosol] + CoA [cytosol] + H+ [extracellular space] + octadecenoate [extracellular space] -> PPi [cytosol] + H+ [cytosol] + AMP [cytosol] + Octadecenoyl-CoA [cytosol]. fatty-acid-CoA ligase (octadecenoate transport via vectoral Co-A coupling) (EC 6.2.1.3), no gene assigned.
- ATP [cytosol] + CoA [cytosol] + H+ [extracellular space] + Hexanoate [extracellular space] -> PPi [cytosol] + 2 H+ [cytosol] + AMP [cytosol] + Hexanoyl-CoA [cytosol]. fatty-acid-CoA ligase (hexanoate transport via vectoral Co-A coupling) (EC 6.2.1.3), no gene assigned.
- ATP [cytosol] + CoA [cytosol] + H+ [extracellular space] + octanoate [extracellular space] -> PPi [cytosol] + 2 H+ [cytosol] + AMP [cytosol] + Octanoyl-CoA [cytosol]. fatty-acid-CoA ligase (octanoate transport via vectoral Co-A coupling) (EC 6.2.1.3), no gene assigned.
- ATP + CoA + octanoate -> PPi + H+ + AMP + Octanoyl-CoA in the cytosol. octanoyl-CoA ligase (EC 6.2.1.3), no gene assigned.
- ATP + CoA + octadecynoate -> PPi + AMP + Octadecynoyl-CoA in the cytosol. fatty-acid--CoA ligase (octadecynoate) (EC 6.2.1.3), no gene assigned.
- ATP + CoA + ocdca -> PPi + H+ + AMP + strcoa in the cytosol. acyl-coenzyme A ligase (EC 6.2.1.3), no gene assigned.
- ATP + CoA + ddca -> PPi + H+ + AMP + Lauroyl-CoA in the cytosol. acyl-coenzyme A ligase (EC 6.2.1.3), no gene assigned.
- ATP + CoA + Decanoate -> PPi + H+ + AMP + Decanoyl-CoA in the cytosol. fatty-acid--CoA ligase (decanoate), peroxisomal (EC 6.2.1.3), no gene assigned.
- ATP + CoA + Fatty acid (Iso-C16:1) <-> PPi + H+ + AMP + Iso-C16:1 CoA in the cytosol. fatty-acid--CoA ligase (Iso-C16:1) (EC 6.2.1.3), no gene assigned.
- ATP + CoA + Fatty acid (Anteiso-C17:1) <-> PPi + H+ + AMP + Anteiso-C17:1 CoA in the cytosol. fatty-acid--CoA ligase (anteiso-C17:1) (EC 6.2.1.3), no gene assigned.
- ATP + CoA + Fatty acid (Iso-C17:1) <-> PPi + H+ + AMP + Iso-C17:1 CoA in the cytosol. fatty-acid--CoA ligase (Iso-C17:1) (EC 6.2.1.3), no gene assigned.
- ATP + CoA + fa1 -> PPi + AMP + Iso-C14:0 CoA in the cytosol. fatty-acid--CoA ligase (Iso-C14:0) (EC 6.2.1.3), no gene assigned.
- ATP + CoA + fa4 -> PPi + AMP + Anteiso-C15:0 CoA in the cytosol. fatty-acid--CoA ligase (anteiso-C15:0) (EC 6.2.1.3), no gene assigned.
- ATP + CoA + fa3 -> PPi + AMP + Iso-C15:0 CoA in the cytosol. fatty-acid--CoA ligase (Iso-C15:0) (EC 6.2.1.3), no gene assigned.
- ATP + CoA + fa6 -> PPi + AMP + Iso-C16:0 CoA in the cytosol. fatty-acid--CoA ligase (Iso-C16:0) (EC 6.2.1.3), no gene assigned.
- ATP + CoA + fa11 -> PPi + AMP + Iso-C17:0 CoA in the cytosol. fatty-acid--CoA ligase (Iso-C17:0) (EC 6.2.1.3), no gene assigned.
- ATP + CoA + Oleate -> PPi + H+ + AMP + cis-octadec-9-enoyl-coa in the cytosol. acyl coa transferase (c18:1(c9)) (EC 6.2.1.3), no gene assigned.